AGORA2 Salmonella enterica subsp enterica serovar Heidelberg str CFSAN00326: Glyoxylate and dicarboxylate metabolism
Organism: Salmonella enterica subsp enterica serovar Heidelberg str CFSAN00326
11 reactions and 21 genes.

1. formamidase, EC 3.5.1.49
   Formamide + H2O → Formate + Ammonium  (cytosol)

2. Formate Dehydrogenase, EC 1.2.1.2
   Formate + NAD+ → CO2 + NADH  (cytosol)
   Genes: CFSAN00326_RS42685 or CFSAN00326_RS0123995 or CFSAN00326_RS42690 or (CFSAN00326_RS29500 or CFSAN00326_RS29505) or CFSAN00326_RS29515 or CFSAN00326_RS29510 or CFSAN00326_RS29495

3. Glyoxylate synthase, reversible, EC 2.3.3.9
   CoA + H+ + L-malate ⇌ Acetyl-CoA + glyoxylate + H2O  (cytosol)
   Genes: 1182168.3.3207_44.peg

4. glyoxalate carboligase, EC 4.1.1.47
   2 glyoxylate + H+ → 2-Hydroxy-3-oxopropanoate + CO2  (cytosol)
   Genes: CFSAN00326_RS44895

5. hydroxypyruvate isomerase, EC 5.3.1.22
   3-hydroxypyruvate ⇌ 2-Hydroxy-3-oxopropanoate  (cytosol)
   Genes: CFSAN00326_RS36990 or CFSAN00326_RS44890

6. tartronate semialdehyde reductase irreversible
   2-Hydroxy-3-oxopropanoate + H+ + NADH → D-glycerate + NAD+  (cytosol)
   Genes: CFSAN00326_RS44885 or CFSAN00326_RS31815

7. tartronate semialdehyde reductase, NADP, EC 1.1.1.60
   2-Hydroxy-3-oxopropanoate + H+ + NADPH ⇌ D-glycerate + NADP+  (cytosol)
   Genes: CFSAN00326_RS44885 or CFSAN00326_RS31815

8. Glyoxylate Oxidase
   glyoxylate + H2O + NAD+ → 2 H+ + NADH + oxalate(2-)  (cytosol)
   Genes: CFSAN00326_RS32715

9. lacaldehyde reductase (S-propane-1,2-diol forming), EC 1.1.1.77
   H+ + (S)-lactaldehyde + NADH ⇌ (S)-propane-1,2-diol + NAD+  (cytosol)
   Genes: CFSAN00326_RS36655

10. Phosphoglycolate Phosphatase, EC 3.1.3.18
   2-phosphonatoglycolate(3-) + H2O → glycolate + phosphate  (cytosol)
   Genes: CFSAN00326_RS30165

11. L(+)-tartrate dehydratase, EC 4.2.1.32
   L-tartrate → H2O + Oxaloacetate  (cytosol)
   Genes: CFSAN00326_RS36015 or (CFSAN00326_RS36020 or CFSAN00326_RS35970 or CFSAN00326_RS47075)

Genes: CFSAN00326_RS42685, CFSAN00326_RS0123995, CFSAN00326_RS42690, CFSAN00326_RS29500, CFSAN00326_RS29505, CFSAN00326_RS29515, CFSAN00326_RS29510, CFSAN00326_RS29495, CFSAN00326_RS44895, CFSAN00326_RS32715, 1182168.3.3207_44.peg, CFSAN00326_RS36990, CFSAN00326_RS44890, CFSAN00326_RS36655, CFSAN00326_RS30165, CFSAN00326_RS36015, CFSAN00326_RS36020, CFSAN00326_RS35970, CFSAN00326_RS47075, CFSAN00326_RS44885, CFSAN00326_RS31815